KBase model GCF_000284375.1: Pentose phosphate pathway
Organism: Bradyrhizobium japonicum USDA 6
20 reactions and 33 genes.
The model file names no subsystems; reactions are grouped by the subsystem or pathway that their identifiers have in BiGG, VMH, KEGG or MetaCyc, so a group may be only a fragment of its pathway.

reaction | equation | compartment | EC | gene rule | PMID
rxn01108_c0: beta-D-Glucose:NAD+ 1-oxoreductase | NAD + beta-D-Glucose <=> NADH + H+ + Gluconolactone | cytosol | 1.1.1.118, 1.1.1.47 | BJ6T_RS10710 | -
rxn01109_c0: beta-D-Glucose:NADP+ 1-oxoreductase | NADP + beta-D-Glucose <=> NADPH + H+ + Gluconolactone | cytosol | 1.1.1.119, 1.1.1.47 | BJ6T_RS10710 | -
rxn01107_c0: D-Glucono-1,5-lactone lactonohydrolase | H2O + Gluconolactone => H+ + GLCN | cytosol | 3.1.1.17 | BJ6T_RS30640 and BJ6T_RS33475 and BJ6T_RS33435 and BJ6T_RS32770 and BJ6T_RS01575 and BJ6T_RS36710 and BJ6T_RS14565 | -
rxn01121_c0: D-gluconate hydro-lyase (2-dehydro-3-deoxy-D-gluconate-forming) | GLCN => H2O + 2-keto-3-deoxygluconate | cytosol | 4.2.1.140, 4.2.1.39 | BJ6T_RS21660 and BJ6T_RS13130 | -
rxn01123_c0: ATP:2-dehydro-3-deoxy-D-gluconate 6-phosphotransferase | ATP + 2-keto-3-deoxygluconate <=> ADP + H+ + 2-Keto-3-deoxy-6-phosphogluconate | cytosol | 2.7.1.178, 2.7.1.45 | BJ6T_RS28415 | -
rxn03884_c0: 2-dehydro-3-deoxy-D-gluconate-6-phosphate D-glyceraldehyde-3-phosphate-lyase | 2-Keto-3-deoxy-6-phosphogluconate <=> Pyruvate + Glyceraldehyde3-phosphate | cytosol | 4.1.2.-, 4.1.2.14 | BJ6T_RS28410 | -
rxn01333_c0: sedoheptulose-7-phosphate:D-glyceraldehyde-3-phosphate glyceronetransferase | Glyceraldehyde3-phosphate + Sedoheptulose7-phosphate <=> D-fructose-6-phosphate + D-Erythrose4-phosphate | cytosol | 2.2.1.2 | BJ6T_RS12835 | -
rxn00784_c0: 2-deoxy-D-ribose-5-phosphate acetaldehyde-lyase (D-glyceraldehyde-3-phosphate-forming) | deoxyribose-5-phosphate <=> Acetaldehyde + Glyceraldehyde3-phosphate | cytosol | 4.1.2.4 | BJ6T_RS18950 | -
rxn01200_c0: Sedoheptulose-7-phosphate:D-glyceraldehyde-3-phosphate glycolaldehyde transferase | Glyceraldehyde3-phosphate + Sedoheptulose7-phosphate <=> ribose-5-phosphate + D-Xylulose5-phosphate | cytosol | 2.2.1.1 | (BJ6T_RS39705 and BJ6T_RS34785) or BJ6T_RS37035 or BJ6T_RS37040 | -
rxn00777_c0: D-ribose-5-phosphate aldose-ketose-isomerase | ribose-5-phosphate <=> D-Ribulose5-phosphate | cytosol | 5.3.1.6 | BJ6T_RS29420 or BJ6T_RS27640 | -
rxn01116_c0: D-Ribulose-5-phosphate 3-epimerase | D-Ribulose5-phosphate <=> D-Xylulose5-phosphate | cytosol | 5.1.3.1 | BJ6T_RS34760 and BJ6T_RS19465 | -
rxn01187_c0: D-Xylulose 5-phosphate D-glyceraldehyde-3-phosphate-lyase (adding phosphate; acetyl-phosphate-forming) | Phosphate + D-Xylulose5-phosphate => H2O + Glyceraldehyde3-phosphate + Acetylphosphate | cytosol | 4.1.2.22, 4.1.2.9 | BJ6T_RS35190 | -
rxn00772_c0: ATP:D-ribose 5-phosphotransferase | ATP + D-Ribose <=> ADP + H+ + ribose-5-phosphate | cytosol | 2.7.1.15 | BJ6T_RS33360 and BJ6T_RS05810 and BJ6T_RS18965 | -
rxn00770_c0: ATP:D-ribose-5-phosphate diphosphotransferase | ATP + ribose-5-phosphate <=> AMP + H+ + PRPP | cytosol | 2.7.6.1 | BJ6T_RS09025 | -
rxn01279_c0: D-Gluconate:(acceptor) 2-oxidoreductase | FAD + H+ + GLCN <=> 2-Dehydro-D-gluconate + FADH2 | cytosol | 1.1.99.3 | BJ6T_RS22085 or BJ6T_RS22080 | -
rxn01275_c0: ATP:D-Gluconate 6-phosphotransferase | ATP + GLCN <=> ADP + H+ + 6-Phospho-D-gluconate | cytosol | 2.7.1.12 | BJ6T_RS12815 | -
rxn01115_c0: 6-Phospho-D-gluconate:NADP+ 2-oxidoreductase (decarboxylating) | NADP + 6-Phospho-D-gluconate => NADPH + CO2 + D-Ribulose5-phosphate | cytosol | 1.1.1.351, 1.1.1.44 | BJ6T_RS12830 | -
rxn01987_c0: Deoxyribokinase | ADP + H+ + deoxyribose-5-phosphate <=> ATP + Thyminose | cytosol | 2.7.1.15 | BJ6T_RS33360 and BJ6T_RS05810 and BJ6T_RS18965 | -
rxn01975_c0: beta-D-Glucose-6-phosphate:NADP+ 1-oxoreductase | NADP + beta-D-Glucose 6-phosphate <=> NADPH + H+ + 6-phospho-D-glucono-1-5-lactone | cytosol | 1.1.1.49 | BJ6T_RS12825 | -
rxn01476_c0: 6-Phospho-D-glucono-1,5-lactone lactonohydrolase | H2O + 6-phospho-D-glucono-1-5-lactone => H+ + 6-Phospho-D-gluconate | cytosol | 3.1.1.31 | BJ6T_RS12820 | -